One subsystem of Path2Models BMID000000142490, a genome-scale metabolic model of Escherichia coli O7:K1 str. CE10: 8 reactions and 4 genes.
The model assigns no subsystems; reactions are grouped by the KEGG pathway of their KEGG reaction, so a group may be only a fragment of its pathway. Arrows are two-way because the pipeline did not curate directions.

- H2O + trans-dienelactone <-> H(+) + maleylacetate in the intracellular. 4-carboxymethylenebut-2-en-4-olide lactonohydrolase (EC 3.1.1.45), encoded by CE10_3532 or CE10_4485.
- H2O + 4-carboxylatomethylenebut-2-en-4-olide <-> H(+) + maleylacetate in the intracellular. 4-Carboxymethylenebut-2-en-4-olide lactonohydrolase (EC 3.1.1.45), encoded by CE10_3532 or CE10_4485.
- H2O + 2,5-dichloro-trans-dienelactone <-> H(+) + 2,5-dichloro-4-oxohex-2-enedioate(2-) in the intracellular. 4-carboxymethylenebut-2-en-4-olide lactonohydrolase (EC 3.1.1.45), encoded by CE10_3532 or CE10_4485.
- H2O + cis-2-chloro-4-carboxylatomethylenebut-2-en-1,4-olide <-> H(+) + 2-chloromaleylacetate in the intracellular. R05511 (EC 3.1.1.45), encoded by CE10_3532 or CE10_4485.
- H2O + protoanemonin <-> H(+) + cis-Acetylacrylate in the intracellular. Protoanemonin lactonohydrolase (EC 3.1.1.45), encoded by CE10_3532 or CE10_4485.
- H2O + 2,3,5-Trichlorodienelactone <-> H(+) + 2,3,5-trichloromaleylacetic acid in the intracellular. 2,3,5-trichlorodienelactone lactonohydrolase (EC 3.1.1.45), encoded by CE10_3532 or CE10_4485.
- H(+) + NADH(2-) + benzene + dioxygen <-> cis-1,2-dihydrobenzene-1,2-diol + NAD(+) in the intracellular. benzene,NADH:oxygene 1,2-oxidoreductase (EC 1.14.12.3), encoded by CE10_2972 or CE10_2974.
- H2O + Cl(-) + 5-chlorohydroxyquinol + 2 NAD(+) <-> H(+) + 2 NADH(2-) + 2,5-dichloro-p-quinol + dioxygen in the intracellular. R05446 (EC 1.14.13.-), encoded by CE10_2974.

Genes: CE10_3532, CE10_4485, CE10_2972, CE10_2974

Subsystem: Chlorocyclohexane and chlorobenzene degradation